# Integrated stress response (ISR) signaling pathway - Campylobacter concisus ATCC 33237
KEGG pathway ccoc04156
Organism: Campylobacter concisus ATCC 33237 (Prokaryotes > Bacteria > Campylobacterota > Campylobacter)
The steps and any description are KEGG's general ones. This genome's genes are matched to them by orthology.
Class: Cellular Processes > Cell growth and death

Genes:
  htpG (CCON33237_0980): chaperone protein HtpG [K04079]
  CCON33237_0030: tRNA-Met [K14230]
  CCON33237_0551: tRNA-Met [K14230]
  CCON33237_0821: tRNA-Met [K14230]
  dnaK (CCON33237_1277): DnaK system heat shock chaperone [K04043]
  groEL (CCON33237_1182): 60 kD chaperonin (cpn60) [K04077; EC 5.6.1.7]
